cellulose degradation II (fungi) in an organism or community that the file does not name
Subsystem of filtered-Reactions.tbl (DriesClose/Validation-PaRMMoSaHN), a genome-scale metabolic model of an organism or community that the file does not name. It holds 15 reactions and 9 genes.

- H2O + CELB → 2 beta-D-Glucose in the cytosol. cellobiose glucohydrolase (EC 3.2.1.21), encoded by HFBJIN_19315 or HFBJIN_19500 or HFBJIN_20565 or HFBJIN_23005 or HFBJIN_23210 or HFBJIN_23570 or HFBJIN_23730 or HFBJIN_24620 or HFBJIN_25475.
- H2O + CELB → 2 D-Glucose in the cytosol. cellobiose glucohydrolase (EC 3.2.1.21), encoded by HFBJIN_19315 or HFBJIN_19500 or HFBJIN_20565 or HFBJIN_23005 or HFBJIN_23210 or HFBJIN_23570 or HFBJIN_23730 or HFBJIN_24620 or HFBJIN_25475.
- H2O + alpha-Methyl-D-glucoside ⇌ D-Glucose + Methanol in the cytosol. beta-glucosidase (methyl-alpha-D-glucoside) (EC 3.2.1.21), encoded by HFBJIN_19315 or HFBJIN_19500 or HFBJIN_20565 or HFBJIN_23005 or HFBJIN_23210 or HFBJIN_23570 or HFBJIN_23730 or HFBJIN_24620 or HFBJIN_25475.
- H2O + beta-Methylglucoside ⇌ D-Glucose + Methanol in the cytosol. beta-glucosidase (EC 3.2.1.21), encoded by HFBJIN_19315 or HFBJIN_19500 or HFBJIN_20565 or HFBJIN_23005 or HFBJIN_23210 or HFBJIN_23570 or HFBJIN_23730 or HFBJIN_24620 or HFBJIN_25475.
- H2O + beta-D-Glucosyl-2-coumarinate → D-Glucose + 2-Coumarinate in the cytosol. beta-D-Glucosyl-2-coumarinate glucohydrolase (EC 3.2.1.21), encoded by HFBJIN_19315 or HFBJIN_19500 or HFBJIN_20565 or HFBJIN_23005 or HFBJIN_23210 or HFBJIN_23570 or HFBJIN_23730 or HFBJIN_24620 or HFBJIN_25475.
- H2O + D-Glucoside → D-Glucose + ROH in the cytosol. D-Glucoside glucohydrolase (EC 3.2.1.21), encoded by HFBJIN_19315 or HFBJIN_19500 or HFBJIN_20565 or HFBJIN_23005 or HFBJIN_23210 or HFBJIN_23570 or HFBJIN_23730 or HFBJIN_24620 or HFBJIN_25475.
- H2O + Cyanoglycoside → D-Glucose + Cyanohydrin in the cytosol. Cyanoglycoside glucohydrolase (EC 3.2.1.21), encoded by HFBJIN_19315 or HFBJIN_19500 or HFBJIN_20565 or HFBJIN_23005 or HFBJIN_23210 or HFBJIN_23570 or HFBJIN_23730 or HFBJIN_24620 or HFBJIN_25475. KEGG R04949; MetaNetX MNXR109242.
- H2O + beta-Cellobiose → 2 beta-D-Glucose in the cytosol. cellobiose glucohydrolase (EC 3.2.1.21), encoded by HFBJIN_19315 or HFBJIN_19500 or HFBJIN_20565 or HFBJIN_23005 or HFBJIN_23210 or HFBJIN_23570 or HFBJIN_23730 or HFBJIN_24620 or HFBJIN_25475.
- H2O + alpha-Cellobiose → 2 ALPHA-D-GLUCOSE in the cytosol. cellobiose glucohydrolase (EC 3.2.1.21), encoded by HFBJIN_19315 or HFBJIN_19500 or HFBJIN_20565 or HFBJIN_23005 or HFBJIN_23210 or HFBJIN_23570 or HFBJIN_23730 or HFBJIN_24620 or HFBJIN_25475.
- H2O + Cyanoglycoside → beta-D-Glucose + Cyanohydrin in the cytosol. Cyanoglycoside glucohydrolase (EC 3.2.1.21), encoded by HFBJIN_19315 or HFBJIN_19500 or HFBJIN_20565 or HFBJIN_23005 or HFBJIN_23210 or HFBJIN_23570 or HFBJIN_23730 or HFBJIN_24620 or HFBJIN_25475.
- H2O + Cyanoglycoside → Cyanohydrin + ALPHA-D-GLUCOSE in the cytosol. Cyanoglycoside glucohydrolase (EC 3.2.1.21), encoded by HFBJIN_19315 or HFBJIN_19500 or HFBJIN_20565 or HFBJIN_23005 or HFBJIN_23210 or HFBJIN_23570 or HFBJIN_23730 or HFBJIN_24620 or HFBJIN_25475.
- H2O + beta-D-Glucosyl-2-coumarinate → beta-D-Glucose + 2-Coumarinate in the cytosol. beta-D-Glucosyl-2-coumarinate glucohydrolase (EC 3.2.1.21), encoded by HFBJIN_19315 or HFBJIN_19500 or HFBJIN_20565 or HFBJIN_23005 or HFBJIN_23210 or HFBJIN_23570 or HFBJIN_23730 or HFBJIN_24620 or HFBJIN_25475.
- H2O + beta-D-Glucosyl-2-coumarinate → 2-Coumarinate + ALPHA-D-GLUCOSE in the cytosol. beta-D-Glucosyl-2-coumarinate glucohydrolase (EC 3.2.1.21), encoded by HFBJIN_19315 or HFBJIN_19500 or HFBJIN_20565 or HFBJIN_23005 or HFBJIN_23210 or HFBJIN_23570 or HFBJIN_23730 or HFBJIN_24620 or HFBJIN_25475.
- H2O + Cellulose → beta-D-Glucose in the cytosol. 1,4-beta-D-Glucan glucohydrolase (EC 3.2.1.21), encoded by HFBJIN_19315 or HFBJIN_19500 or HFBJIN_20565 or HFBJIN_23005 or HFBJIN_23210 or HFBJIN_23570 or HFBJIN_23730 or HFBJIN_24620 or HFBJIN_25475.
- 499 H2O + Cellulose-e0 → 500 D-Glucose in the extracellular space. Extracellular cellulose degradation (EC 3.2.1.21), encoded by HFBJIN_19315 or HFBJIN_19500 or HFBJIN_20565 or HFBJIN_23005 or HFBJIN_23210 or HFBJIN_23570 or HFBJIN_23730 or HFBJIN_24620 or HFBJIN_25475.

Genes: HFBJIN_19315, HFBJIN_19500, HFBJIN_20565, HFBJIN_23005, HFBJIN_23210, HFBJIN_23570, HFBJIN_23730, HFBJIN_24620, HFBJIN_25475